One subsystem of AGORA2 Acinetobacter baumannii NIPH 1362, a genome-scale metabolic model of Acinetobacter baumannii NIPH 1362, version 2.01: 16 reactions and 15 genes.

1. Deoxyribokinase, EC 2.7.1.15
   ATP + 2-deoxy-D-ribose → 2-deoxy-D-ribose 5-phosphate(2-) + ADP + H+  (cytosol)
   Genes: F982_RS09055

2. Sedoheptulose 1,7-bisphosphate D-glyceraldehyde-3-phosphate-lyase, EC 4.1.2.13
   Sedoheptulose 1,7-bisphosphate ⇌ Dihydroxyacetone phosphate + D-Erythrose 4-phosphate  (cytosol)
   Genes: F982_RS11195

3. Transaldolase, EC 2.2.1.2
   Glyceraldehyde 3-phosphate + Sedoheptulose 7-phosphate ⇌ D-Erythrose 4-phosphate + D-Fructose 6-phosphate  (cytosol)
   Genes: 1217642.3.3542_41.peg or 1217642.3.688_41.peg

4. Transketolase, EC 2.2.1.1
   D-Erythrose 4-phosphate + D-xylulose 5-phosphate(2-) ⇌ D-Fructose 6-phosphate + Glyceraldehyde 3-phosphate  (cytosol)
   Genes: 1217642.3.1375_42.peg or 1217642.3.2002_43.peg or 1217642.3.2003_44.peg

5. 2-dehydro-3-deoxy-D-gluconate-6-phosphate, EC 4.1.2.14
   2-Dehydro-3-deoxy-D-gluconate 6-phosphate ⇌ Glyceraldehyde 3-phosphate + Pyruvate  (cytosol)
   Genes: 1217642.3.2442_1.peg

6. Transketolase, EC 2.2.1.1
   alpha-D-Ribose 5-phosphate + D-xylulose 5-phosphate(2-) ⇌ Glyceraldehyde 3-phosphate + Sedoheptulose 7-phosphate  (cytosol)
   Genes: 1217642.3.1375_42.peg or 1217642.3.2002_43.peg or 1217642.3.2003_44.peg

7. Glucose dehydrogenase (ubiquinone-8 as acceptor), periplasmatic
   D-glucose [periplasm] + H2O [periplasm] + Ubiquinone-8 [cytosol] → D-gluconate [periplasm] + H+ [periplasm] + Ubiquinol-8 [cytosol]

8. gluconokinase, EC 2.7.1.12
   ATP + D-gluconate → 6-Phospho-D-gluconate + ADP + H+  (cytosol)
   Genes: F982_RS16535

9. 6-phosphogluconate dehydratase, EC 4.2.1.12
   6-Phospho-D-gluconate → 2-Dehydro-3-deoxy-D-gluconate 6-phosphate + H2O  (cytosol)
   Genes: 1217642.3.2443_2.peg

10. beta-D-Glucose:quinone 1-oxoreductase (menaquinone)
   beta D-glucose + Menaquinone 8 ⇌ Gluconolactone + Menaquinol 8  (cytosol)
   Genes: 1217642.3.3077_17.peg

11. beta-D-Glucose:quinone 1-oxoreductase (ubiquinone), irreversible
   beta D-glucose + Ubiquinone-8 → Gluconolactone + Ubiquinol-8  (cytosol)
   Genes: 1217642.3.3077_17.peg

12. Phosphopentomutase, EC 5.4.2.-, 5.4.2.2, 5.4.2.7
   alpha-D-Ribose 1-phosphate ⇌ alpha-D-Ribose 5-phosphate  (cytosol)

13. Phosphoribosylpyrophosphate Synthetase, EC 2.7.6.1
   ATP + alpha-D-Ribose 5-phosphate ⇌ AMP + H+ + 5-Phospho-alpha-D-ribose 1-diphosphate  (cytosol)
   Genes: F982_RS09855 or F982_RS15065

14. Ribose-5-Phosphate Isomerase, EC 5.3.1.6
   alpha-D-Ribose 5-phosphate ⇌ D-ribulose 5-phosphate(2-)  (cytosol)
   Genes: 1217642.3.916_39.peg

15. Ribulose 5-Phosphate 3-Epimerase, EC 5.1.3.1
   D-ribulose 5-phosphate(2-) ⇌ D-xylulose 5-phosphate(2-)  (cytosol)
   Genes: F982_RS15780

16. Ribokinase, EC 2.7.1.15
   ATP + D-ribose → ADP + H+ + alpha-D-Ribose 5-phosphate  (cytosol)
   Genes: F982_RS09055

Genes: F982_RS09055, 1217642.3.2442_1.peg, 1217642.3.2443_2.peg, F982_RS11195, F982_RS16535, 1217642.3.3077_17.peg, F982_RS09855, F982_RS15065, F982_RS15780, 1217642.3.916_39.peg, 1217642.3.3542_41.peg, 1217642.3.688_41.peg, 1217642.3.1375_42.peg, 1217642.3.2002_43.peg, 1217642.3.2003_44.peg

Subsystem: Pentose phosphate pathway